Cardiolipin Biosynthesis CL(18:2(9Z,12Z)/20:2(11Z,14Z)/16:0/16:1(9Z)) (SMP0217935)

Organism: Homo sapiens
Category: Metabolite Pathway / Metabolic

Summary:
Cardiolipin (CL) is an important component of the inner mitochondrial membrane where it constitutes about 20% of the total lipid composition. It is essential for the optimal function of numerous enzymes that are involved in mitochondrial energy metabolism (Wikipedia). Cardiolipin biosynthesis occurs mainly in the mitochondria, but there also exists an alternative synthesis route for CDP-diacylglycerol that takes place in the endoplasmic reticulum. This second route may supplement this pathway. All membrane-localized enzymes are coloured dark green in the image. First, dihydroxyacetone phosphate (or glycerone phosphate) from glycolysis is used by the cytosolic enzyme glycerol-3-phosphate dehydrogenase [NAD(+)] to synthesize sn-glycerol 3-phosphate. Second, the mitochondrial outer membrane enzyme glycerol-3-phosphate acyltransferase esterifies an acyl-group to the sn-1 position of sn-glycerol 3-phosphate to form 1-acyl-sn-glycerol 3-phosphate (lysophosphatidic acid or LPA). Third, the enzyme 1-acyl-sn-glycerol-3-phosphate acyltransferase converts LPA into phosphatidic acid (PA or 1,2-diacyl-sn-glycerol 3-phosphate) by esterifying an acyl-group to the sn-2 position of the glycerol backbone. PA is then transferred to the inner mitochondrial membrane to continue cardiolipin synthesis. Fourth, magnesium-dependent phosphatidate cytidylyltransferase catalyzes the conversion of PA into CDP-diacylglycerol. Fifth, CDP-diacylglycerol--glycerol-3-phosphate 3-phosphatidyltransferase synthesizes phosphatidylglycerophosphate (PGP). Sixth, phosphatidylglycerophosphatase and protein-tyrosine phosphatase dephosphorylates PGP to form phosphatidylglycerol (PG). Last, cardiolipin synthase catalyzes the synthesis of cardiolipin by transferring a phosphatidyl group from a second CDP-diacylglycerol to PG. It requires a divalent metal cation cofactor.

References:
PMID 16678169, PMID 21173190, PMID 22409430, PMID 18238778, PMID 16460752, PMID 24549054, PMID 7772607, PMID 14702039, PMID 17974005